Cardiolipin Biosynthesis CL(13:0/i-16:0/19:0/20:0) (PW274259)

Organism: Mus musculus
Category: Metabolic
Propagated by homology from PW199758

Description:
Cardiolipin (CL) is an important component of the inner mitochondrial membrane where it constitutes about 20% of the total lipid composition. It is essential for the optimal function of numerous enzymes that are involved in mitochondrial energy metabolism (Wikipedia). Cardiolipin biosynthesis occurs mainly in the mitochondria, but there also exists an alternative synthesis route for CDP-diacylglycerol that takes place in the endoplasmic reticulum. This second route may supplement this pathway. All membrane-localized enzymes are coloured dark green in the image. First, dihydroxyacetone phosphate (or glycerone phosphate) from glycolysis is used by the cytosolic enzyme glycerol-3-phosphate dehydrogenase [NAD(+)] to synthesize sn-glycerol 3-phosphate. Second, the mitochondrial outer membrane enzyme glycerol-3-phosphate acyltransferase esterifies an acyl-group to the sn-1 position of sn-glycerol 3-phosphate to form 1-acyl-sn-glycerol 3-phosphate (lysophosphatidic acid or LPA). Third, the enzyme 1-acyl-sn-glycerol-3-phosphate acyltransferase converts LPA into phosphatidic acid (PA or 1,2-diacyl-sn-glycerol 3-phosphate) by esterifying an acyl-group to the sn-2 position of the glycerol backbone. PA is then transferred to the inner mitochondrial membrane to continue cardiolipin synthesis. Fourth, magnesium-dependent phosphatidate cytidylyltransferase catalyzes the conversion of PA into CDP-diacylglycerol. Fifth, CDP-diacylglycerol--glycerol-3-phosphate 3-phosphatidyltransferase synthesizes phosphatidylglycerophosphate (PGP). Sixth, phosphatidylglycerophosphatase and protein-tyrosine phosphatase dephosphorylates PGP to form phosphatidylglycerol (PG). Last, cardiolipin synthase catalyzes the synthesis of cardiolipin by transferring a phosphatidyl group from a second CDP-diacylglycerol to PG. It requires a divalent metal cation cofactor.